Inositol phosphate metabolism in Clostridium botulinum (strain Kyoto / Type A2)
Subsystem of Path2Models BMID000000141819, a genome-scale metabolic model of Clostridium botulinum (strain Kyoto / Type A2). It holds 3 reactions and 4 genes.
The model assigns no subsystems; reactions are grouped by the KEGG pathway of their KEGG reaction, so a group may be only a fragment of its pathway. Arrows are two-way because the pipeline did not curate directions.

reaction | equation | compartment | EC | gene rule | PMID
MNXR5115_i: D-glyceraldehyde-3-phosphate aldose-ketose-isomerase | glycerone phosphate ⇌ D-glyceraldehyde 3-phosphate | intracellular | 5.3.1.1 | CLM_0278 or MetaCyc_GCO3_264_MONOMER | -
MNXR15313_i: 1-Phosphatidyl-D-myo-inositol inositolphosphohydrolase | H2O + a 1-phosphatidyl-1D-myo-inositol ⇌ 1,2-diacyl-sn-glycerol + 1D-myo-inositol 1-phosphate(2-) | intracellular | 3.1.4.3, 4.6.1.13 | CLM_2998 | -
MNXR54751_i: 1-Phosphatidyl-1D-myo-inositol-4,5-bisphosphate inositoltrisphosphohydrolase | H2O + 1-phosphatidyl-1D-myo-inositol 3,4-bisphosphate ⇌ H(+) + 1D-myo-inositol 1,4,5-trisphosphate + 1,2-diacyl-sn-glycerol | intracellular | 3.1.4.11 | MetaCyc_GCO3_2909_MONOMER | -

Genes: CLM_0278, MetaCyc_GCO3_264_MONOMER, CLM_2998, MetaCyc_GCO3_2909_MONOMER